Urea cycle in Klebsiella pneumoniae UHKPC04
Subsystem of AGORA2 Klebsiella pneumoniae UHKPC04, a genome-scale metabolic model of Klebsiella pneumoniae UHKPC04, version 2.01. It holds 8 reactions and 17 genes.
Reactions are grouped by the subsystem they have in other AGORA2 strains.

reaction | equation | compartment | EC | gene rule | PMID
ACGS: N-acetylglutamate synthase | Acetyl-CoA + L-glutamate => N-acetyl-L-glutamate(2-) + CoA + H+ | cytoplasm | 2.3.1.1 | 1284823.3.3046_1.peg | -
ACODAr: Acetylornithine deacetylase, reversible | N(2)-acetyl-L-ornithine + H2O <=> Acetate + Ornithine | cytoplasm | 3.5.1.14, 3.5.1.16 | 1284823.3.2384.peg or 1284823.3.3422_14.peg or 1284823.3.3534_10.peg or 1284823.3.4686_14.peg or 1284823.3.5234_10.peg | -
GLYAMDTRc: Glycine Amidinotransferase, Cytosolic | L-arginine + Glycine <=> guanidinoacetic acid + Ornithine | cytoplasm | 2.1.4.1 | WP_002887897.1 or HK33_RS08110 or HK33_RS15335 or HK33_RS26040 or WP_002913732.1 | -
OCBT: ornithine carbamoyltransferase | Carbamoyl phosphate + Ornithine <=> L-citrulline + H+ + phosphate | cytoplasm | 2.1.3.3 | 1284823.3.41_21.peg | -
ORNDC: Ornithine Decarboxylase | H+ + Ornithine => CO2 + Putrescine | cytoplasm | 4.1.1.17 | HK33_RS10800 or HK33_RS11565 or WP_002915990.1 | -
SPMS: Spermidine Synthase | S-Adenosylmethioninamine + Putrescine => 5-Methylthioadenosine + H+ + Spermidine | cytoplasm | 2.5.1.16 | HK33_RS08730 | -
AGPR: N-acetyl-g-glutamyl-phosphate reductase | 2-acetamido-5-oxopentanoate + NADP+ + phosphate <=> N-acetyl-L-gamma-glutamyl phosphate(3-) + H+ + NADPH | cytoplasm | 1.2.1.38 | 1284823.3.162_5.peg | -
G5SADs: L-Glutamate 5-Semialdehyde Dehydratase (Spontaneous) | L-Glutamate 5-semialdehyde => 1-Pyrroline-5-carboxylate + H2O + H+ | cytoplasm | - | - | -

Genes: 1284823.3.3046_1.peg, 1284823.3.2384.peg, 1284823.3.3422_14.peg, 1284823.3.3534_10.peg, 1284823.3.4686_14.peg, 1284823.3.5234_10.peg, 1284823.3.162_5.peg, WP_002887897.1, HK33_RS08110, HK33_RS15335, HK33_RS26040, WP_002913732.1, 1284823.3.41_21.peg, HK33_RS10800, HK33_RS11565, WP_002915990.1, HK33_RS08730